Coxiella burnetii RSA 493 SEED model (ModelSEED/ProjectNotebooks): Glycerol and Glycerol-3-phosphate Uptake and Utilization
Organism: Coxiella burnetii RSA 493
6 reactions and 4 genes.

1. ATP:glycerol 3-phosphotransferase (rxn00615), EC 2.7.1.30
   ATP + Glycerol <=> ADP + Glycerol-3-phosphate  (cytosol)
   Genes: peg.889

2. sn-Glycerol-3-phosphate:(acceptor) 2-oxidoreductase (rxn00616), EC 1.1.99.5
   FAD + Glycerol-3-phosphate <=> Glycerone-phosphate + FADH2  (cytosol)
   Genes: peg.888

3. sn-Glycerol-3-phosphate:NADP+ 2-oxidoreductase (rxn00612), EC 1.1.1.94
   NADP + Glycerol-3-phosphate <=> NADPH + H+ + Glycerone-phosphate  (cytosol)
   Genes: peg.1445

4. sn-Glycerol-3-phosphate:NAD+ 2-oxidoreductase (rxn00611), EC 1.1.1.8
   NAD + Glycerol-3-phosphate <=> NADH + H+ + Glycerone-phosphate  (cytosol)
   Genes: peg.1445

5. sn-Glycero-3-phosphoethanolamine glycerophosphohydrolase (rxn01073), EC 3.1.4.2
   H2O + Glycerophosphoethanolamine <=> Glycerol-3-phosphate + Aminoethanol  (cytosol)
   Genes: peg.616

6. sn-Glycero-3-phosphocholine glycerophosphohydrolase (rxn00758), EC 3.1.4.2
   H2O + Glycerophosphocholine <=> Glycerol-3-phosphate + Choline  (cytosol)
   Genes: peg.616

Genes: peg.888, peg.889, peg.616, peg.1445